Nitrogen metabolism - Campylobacter jejuni 32488
KEGG pathway cjz00910
Organism: Campylobacter jejuni 32488 (Prokaryotes > Bacteria > Campylobacterota > Campylobacter)
Projected from a reference pathway through KEGG orthologs, so not all of it need apply to this organism.
Class: Metabolism > Energy metabolism

[Dissimilatory nitrate reduction, nitrate => ammonia (module M00530, complete in this genome)]
Step 1: Nitrate => Nitrite. Nitrite + Acceptor + H2O <=> Nitrate + Reduced acceptor (R00798, EC 1.7.99.-). Catalysed by nitrate reductase (cytochrome): M635_08205; nitrate reductase (cytochrome), electron transfer subunit: M635_08220. Alternatively: 2 Ferrocytochrome + Nitrate <=> 2 Ferricytochrome + Nitrite + H2O (R03071, EC 1.9.6.1). Catalysed by nitrate reductase (cytochrome): M635_08205.
Step 2: Nitrite => Ammonia. Ammonia + 2 H2O + 6 Ferricytochrome c <=> Nitrite + 6 Ferrocytochrome c + 6 H+ (R05712, EC 1.7.2.2). Catalysed by nitrite reductase (cytochrome c-552): M635_02485; cytochrome c nitrite reductase small subunit: M635_02490.

[Further reactions]
  Ammonia => L-Glutamine. ATP + L-Glutamate + Ammonia <=> ADP + Orthophosphate + L-Glutamine (R00253, EC 6.3.1.2). Catalysed by glutamine synthetase: glnA (M635_07825).
  L-Glutamate <=> Ammonia. L-Glutamate + NADP+ + H2O <=> 2-Oxoglutarate + Ammonia + NADPH + H+ (R00248, EC 1.4.1.13). Catalysed by glutamate synthase (NADPH) large chain: M635_04390; glutamate synthase (NADPH) small chain: M635_04400.
  L-Glutamine => L-Glutamate. 2 L-Glutamate + NADP+ <=> L-Glutamine + 2-Oxoglutarate + NADPH + H+ (R00114, EC 1.4.1.13). Catalysed by glutamate synthase (NADPH) large chain: M635_04390; glutamate synthase (NADPH) small chain: M635_04400.
  CO2 => HCO3-. HCO3- + H+ <=> CO2 + H2O (R10092, EC 4.2.1.1). Catalysed by carbonic anhydrase: M635_05475; carbonic anhydrase: M635_05435.
  2-Nitropropane => Nitrite. Ethylnitronate + Oxygen + Reduced FMN <=> Acetaldehyde + Nitrite + FMN + H2O (R00025, EC 1.13.12.16). Catalysed by nitronate monooxygenase: M635_02040.
  Nitrile => Ammonia. Nitrile + 2 H2O <=> Carboxylate + Ammonia (R00540, EC 3.5.5.1). Catalysed by nitrilase: M635_00990.

[Modules complete in this genome]
  Dissimilatory nitrate reduction, nitrate => ammonia (M00530)
